Tyrosine, Tryptophan, and Phenylalanine Metabolism in Enterobacter hormaechei subsp steigerwaltii DSM 16691
Subsystem of EMBL GEMs Enterobacter hormaechei subsp steigerwaltii DSM 16691, a genome-scale metabolic model of Enterobacter hormaechei subsp steigerwaltii DSM 16691. It holds 21 reactions and 26 genes.
The model file names no subsystems; reactions are grouped by the subsystem or pathway that their identifiers have in BiGG, VMH, KEGG or MetaCyc, so a group may be only a fragment of its pathway.

reaction | equation | compartment | EC | gene rule | PMID
DDPA: 3-deoxy-D-arabino-heptulosonate 7-phosphate synthetase | D-Erythrose 4-phosphate + H2O + Phosphoenolpyruvate → 2-Dehydro-3-deoxy-D-arabino-heptonate 7-phosphate + Phosphate | cytosol | 2.5.1.54 | WP_003858564.1 or aroF [WP_006811632_1] or WP_015570722.1 | -
DHQS: 3-dehydroquinate synthase | 2-Dehydro-3-deoxy-D-arabino-heptonate 7-phosphate → 3-Dehydroquinate + Phosphate | cytosol | 4.2.3.4 | WP_033488056.1 | -
DHQTi: 3-dehydroquinate dehydratase, irreversible | 3-Dehydroquinate → 3-Dehydroshikimate + H2O | cytosol | 4.2.1.10 | WP_015572017.1 | -
SHK3Dr: Shikimate dehydrogenase | 3-Dehydroshikimate + H+ + NADPH ⇌ NADP+ + Shikimate | cytosol | 1.1.1.282 | WP_015571399.1 | -
SHKK: Shikimate kinase | ATP + Shikimate → ADP + H+ + Shikimate 5-phosphate | cytosol | 2.7.1.71 | aroK [WP_003861630_1] or WP_017383154.1 | -
PSCVT: 3-phosphoshikimate 1-carboxyvinyltransferase | Phosphoenolpyruvate + Shikimate 5-phosphate ⇌ 5-O-(1-Carboxyvinyl)-3-phosphoshikimate + Phosphate | cytosol | 2.5.1.19 | WP_017384828.1 | -
CHORS: Chorismate synthase | 5-O-(1-Carboxyvinyl)-3-phosphoshikimate → Chorismate + Phosphate | cytosol | 4.2.3.5 | WP_015572247.1 | -
ANS: Anthranilate synthase | Chorismate + L-Glutamine → Anthranilate + L-Glutamate + H+ + Pyruvate | cytosol | 4.1.3.27 | WP_033486854.1 and WP_033486856.1 | -
ANPRT: Anthranilate phosphoribosyltransferase | Anthranilate + 5-Phospho-alpha-D-ribose 1-diphosphate → Diphosphate + N-(5-Phospho-D-ribosyl)anthranilate | cytosol | 2.4.2.18 | WP_017384921.1 or WP_033486854.1 | -
PRAIi: Phosphoribosylanthranilate isomerase (irreversible) | N-(5-Phospho-D-ribosyl)anthranilate → 1-(2-Carboxyphenylamino)-1-deoxy-D-ribulose 5-phosphate | cytosol | 5.3.1.24 | WP_033486853.1 | -
IGPS: Indole-3-glycerol-phosphate synthase | 1-(2-Carboxyphenylamino)-1-deoxy-D-ribulose 5-phosphate + H+ → C'-(3-Indolyl)-glycerol 3-phosphate + CO2 + H2O | cytosol | 4.1.1.48 | WP_033486853.1 | -
TRPS1: Tryptophan synthase (indoleglycerol phosphate) | C'-(3-Indolyl)-glycerol 3-phosphate + L-Serine → Glyceraldehyde 3-phosphate + H2O + L-Tryptophan | cytosol | 4.2.1.20 | WP_003856780.1 and WP_015570379.1 | -
TRPS3: Tryptophan synthase (indoleglycerol phosphate) | C'-(3-Indolyl)-glycerol 3-phosphate → Glyceraldehyde 3-phosphate + Indole | cytosol | 4.2.1.20 | WP_003856780.1 and WP_015570379.1 | -
TRPS2: Tryptophan synthase (indole) | Indole + L-Serine → H2O + L-Tryptophan | cytosol | 4.2.1.20 | WP_003856780.1 and WP_015570379.1 | -
PHETA1: Phenylalanine transaminase | 2-Oxoglutarate + L-Phenylalanine ⇌ L-Glutamate + Phenylpyruvate | cytosol | 2.6.1.9 | WP_003860182.1 or WP_017384820.1 or WP_032652943.1 or WP_033486746.1 or WP_033487824.1 or WP_033488126.1 | -
TYRTA: Tyrosine transaminase | 2-Oxoglutarate + L-Tyrosine ⇌ 3-(4-Hydroxyphenyl)pyruvate + L-Glutamate | cytosol | 2.6.1.1, 2.6.1.5, 2.6.1.57 | WP_017384820.1 or WP_032652943.1 or WP_033486746.1 or WP_033487824.1 or WP_033488126.1 | -
CHORM: Chorismate mutase | Chorismate → Prephenate | cytosol | 5.4.99.5 | tyrA [WP_006811631_1] or WP_015571567.1 | -
PPND: Prephenate dehydrogenase | NAD+ + Prephenate → 3-(4-Hydroxyphenyl)pyruvate + CO2 + NADH | cytosol | 1.3.1.12 | tyrA [WP_006811631_1] | -
PPNDH: Prephenate dehydratase | H+ + Prephenate → CO2 + H2O + Phenylpyruvate | cytosol | 4.2.1.91 | WP_015571567.1 | -
INDPYRD: Indole 3 pyruvate decarboxylase | H+ + Indolepyruvate ⇌ CO2 + Indole 3 acetaldehyde | cytosol | 4.1.1.74 | WP_023295103.1 | -
TYRPpp: Phospho-L-tyrosine phosphatase (periplasmic) | H2O + Phosphotyrosine → Phosphate + L-Tyrosine | periplasm | - | WP_017382626.1 | -

Genes: WP_017384921.1, WP_033486854.1, WP_033486856.1, tyrA, WP_015571567.1, WP_015572247.1, WP_003858564.1, aroF, WP_015570722.1, WP_033488056.1, WP_015572017.1, WP_033486853.1, WP_023295103.1, WP_003860182.1, WP_017384820.1, WP_032652943.1, WP_033486746.1, WP_033487824.1, WP_033488126.1, WP_017384828.1, WP_015571399.1, aroK, WP_017383154.1, WP_003856780.1, WP_015570379.1, WP_017382626.1